Glycerolipid metabolism in Bordetella trematum
Subsystem of KBase model GCF_900078695.1, a genome-scale metabolic model of Bordetella trematum. It holds 3 reactions and 8 genes.
The model file names no subsystems; reactions are grouped by the subsystem or pathway that their identifiers have in BiGG, VMH, KEGG or MetaCyc, so a group may be only a fragment of its pathway.

- ATP + Glycerol <-> ADP + H+ + Glycerol-3-phosphate in the cytosol. ATP:glycerol 3-phosphotransferase (EC 2.7.1.30), encoded by A6744_RS03895. KEGG R00847.
- NAD + Glycerol <-> NADH + H+ + D-Glyceraldehyde in the cytosol. Glycerol:NAD+ oxidoreductase (EC 1.1.1.-, 1.1.1.1, 1.1.1.21), encoded by A6744_RS04955 and A6744_RS03210 and A6744_RS04685 and A6744_RS07840. KEGG R01036.
- H2O + NAD + D-Glyceraldehyde -> NADH + 2 H+ + Glycerate in the cytosol. D-Glyceraldehyde:NAD+ oxidoreductase (EC 1.2.1.3), encoded by A6744_RS14940 and A6744_RS10135 and A6744_RS05775. KEGG R01752.

Genes: A6744_RS03895, A6744_RS04955, A6744_RS03210, A6744_RS04685, A6744_RS07840, A6744_RS14940, A6744_RS10135, A6744_RS05775